lipid IVA biosynthesis (P. putida) in an organism or community that the file does not name
Subsystem of GCA_002222615.2 (dienerlab/2026_strain_course), a genome-scale metabolic model of an organism or community that the file does not name. It holds 4 reactions and 4 genes.

reaction | equation | compartment | EC | gene rule | PMID
rxn03146_c0: UDP-3-O-[(3R)-3-hydroxymyristoyl]-N-acetylglucosamine amidohydrolase | H2O + UDP-3-O-(beta-hydroxymyristoyl)-N-acetylglucosamine <-> Acetate + UDP-3-O-(beta-hydroxymyristoyl)-D-glucosamine | cytosol | 3.5.1.108 | CP022412_2_1436 | -
rxn06723_c0: (3R)-3-hydroxymyristoyl-[acyl-carrier protein]:UDP-3-O-[(3R)-3-hydroxymyristoyl]-alpha-D-glucosamine N-acetyltransferase | UDP-3-O-(beta-hydroxymyristoyl)-D-glucosamine + HMA -> H+ + UDP-2,3-bis(3-hydroxytetradecanoyl)glucosamine + ACP | cytosol | 2.3.1.191 | CP022412_2_1437 | -
rxn03130_c0: UDP-2,3-bis[(3R)-3-hydroxymyristoyl]-alpha-D-glucosamine 2,3-bis[(3R)-3-hydroxymyristoyl]-beta-D-glucosaminyl 1-phosphate phosphohydrolase | H2O + UDP-2,3-bis(3-hydroxytetradecanoyl)glucosamine -> 2 H+ + UMP + Lipid X | cytosol | 3.6.1.54 | CP022412_2_1058 | -
rxn03181_c0: ATP:2,3,2',3'-tetrakis(3-hydroxytetradecanoyl)-D-glucosaminyl-beta-D-1,6-glucosaminyl-alpha-phosphate 4-O'-phosphotransferase | ATP + Lipid A disaccharide -> H+ + ADP + Lipid IV(A) | cytosol | 2.7.1.130 | CP022412_2_3406 | -